SRR9275144.asm1 (Gibbons-Lab/2021_microbiome_course_data): Methylglyoxal Metabolism
Organism: an organism or community that the file does not name
5 reactions and 6 genes.
The model file names no subsystems; reactions are grouped by the subsystem or pathway that their identifiers have in BiGG, VMH, KEGG or MetaCyc, so a group may be only a fragment of its pathway.

- Aminoacetone + H2O + O2 -> Hydrogen peroxide + Methylglyoxal + Ammonium in the cytosol. Aminoacetone:oxygen oxidoreductase(deaminating)(flavin-containing) (EC 1.4.3.21, 1.4.3.4, 1.4.3.6), no gene assigned.
- H+ + Methylglyoxal + NADPH -> Acetol cytosol + NADP+ in the cytosol. Aldose reductase (methylglyoxal) (EC 1.1.1.-), encoded by k141_118_20 or k141_26_79 or k141_53_4 or k141_58_96.
- H2O + (R)-S-Lactoylglutathione -> Reduced glutathione + H+ + D-Lactate in the cytosol. Hydroxyacylglutathione hydrolase (EC 3.1.2.6), encoded by k141_40_68.
- H+ + D-Lactaldehyde + NADH <-> (R)-Propane-1,2-diol + NAD+ in the cytosol. Lacaldehyde reductase (R-propane-1,2-diol forming) (EC 1.1.1.77), encoded by k141_26_69.
- Dihydroxyacetone phosphate -> Methylglyoxal + Phosphate in the cytosol. Methylglyoxal synthase (EC 4.2.3.3), spontaneous (no gene).